lactose and galactose degradation I in an organism or community that the file does not name
Subsystem of GCA_029023785.1 (dienerlab/2026_strain_course), a genome-scale metabolic model of an organism or community that the file does not name. It holds 5 reactions and 12 genes.

- H2O + Lactose-6-phosphate => beta-D-Glucose + 6-Phospho-D-galactose in the cytosol. Lactose 6-phosphate 6-phosphogalactohydrolase (EC 3.2.1.85), encoded by CP118955_1_1589 or CP118955_1_1878 or CP118955_1_1962 or CP118955_1_272 or CP118955_1_31 or CP118955_1_317 or CP118955_1_534 or CP118955_1_544 or CP118955_1_749.
- 6-Phospho-D-galactose <=> D-Tagatose 6-phosphate in the cytosol. D-Galactose 6-phosphate ketol-isomerase (EC 5.3.1.26), no gene assigned.
- ATP + D-Tagatose 6-phosphate => H+ + ADP + D-Tagatose 1,6-biphosphate in the cytosol. ATP:D-tagatose-6-phosphate 1-phosphotransferase (EC 2.7.1.11), encoded by CP118955_1_1647.
- D-Tagatose 1,6-biphosphate <=> Glycerone-phosphate + Glyceraldehyde3-phosphate in the cytosol. D-tagatose 1,6-bisphosphate D-glyceraldehyde-3-phosphate-lyase (glycerone-phosphate-forming) (EC 4.1.2.40), encoded by CP118955_1_1837 or CP118955_1_304.
- H2O + Lactose-6-phosphate => D-Glucose + 6-Phospho-D-galactose in the cytosol. 6-phospho-beta-galactosidase (EC 3.2.1.85), encoded by CP118955_1_1589 or CP118955_1_1878 or CP118955_1_1962 or CP118955_1_272 or CP118955_1_31 or CP118955_1_317 or CP118955_1_534 or CP118955_1_544 or CP118955_1_749.